One subsystem of Path2Models BMID000000142678, a genome-scale metabolic model of Desulfovibrio hydrothermalis AM13 = DSM 14728: 5 reactions and 7 genes.
The model assigns no subsystems; reactions are grouped by the KEGG pathway of their KEGG reaction, so a group may be only a fragment of its pathway. Arrows are two-way because the pipeline did not curate directions.

1. acyl-CoA:1-acyl-sn-glycerol-3-phosphate 2-O-acyltransferase, EC 2.3.1.51
   a 1,2-diacylglycerol-3-phosphate + CoA <-> 1-acyl-sn-glycerol 3-phosphate + acyl-CoA  (intracellular)
   Genes: DESAM_21151 or DESAM_22905

2. acyl-CoA:sn-glycerol-3-phosphate 1-O-acyltransferase, EC 2.3.1.15
   CoA + 1-acyl-sn-glycerol 3-phosphate <-> acyl-CoA + sn-glycerol 3-phosphate(2-)  (intracellular)
   Genes: DESAM_20240 or DESAM_22819

3. ATP:glycerol 3-phosphotransferase, EC 2.7.1.30
   H(+) + sn-glycerol 3-phosphate(2-) + ADP <-> ATP + alditol  (intracellular)
   Genes: DESAM_20079

4. sn-glycerol-3-phosphate phosphohydrolase, EC 3.1.3.21
   H2O + sn-glycerol 3-phosphate(2-) <-> alditol + phosphate  (intracellular)
   Genes: DESAM_20079

5. ATP:glycerone phosphotransferase, EC 2.7.1.29
   H(+) + ADP + glycerone phosphate <-> ATP + glycerone  (intracellular)
   Genes: DESAM_22628 or DESAM_22629

Subsystem: Glycerolipid metabolism